Carbon fixation pathways in prokaryotes in Faecalibacterium prausnitzii SL3/3
Subsystem of Path2Models BMID000000142355, a genome-scale metabolic model of Faecalibacterium prausnitzii SL3/3. It holds 21 reactions and 29 genes.
The model assigns no subsystems; reactions are grouped by the KEGG pathway of their KEGG reaction, so a group may be only a fragment of its pathway. Arrows are two-way because the pipeline did not curate directions.

1. isocitrate hydro-lyase (cis-aconitate-forming), EC 4.2.1.3
   H2O + cis-aconitate(3-) <=> isocitrate(3-)  (intracellular)
   Genes: FPR_28240
   KEGG R01900

2. Isocitrate:NADP+ oxidoreductase (decarboxylating), EC 1.1.1.42
   CO(2) + 2-oxoglutarate + NADPH <=> NADP(+) + isocitrate(3-)  (intracellular)
   Genes: FPR_00980
   KEGG R00267

3. 5,10-methylenetetrahydrofolate:NADP+ oxidoreductase, EC 1.5.1.5
   (6R)-5,10-methylenetetrahydrofolate + NADP(+) <=> (6R)-5,10-methenyltetrahydrofolate + NADPH  (intracellular)
   Genes: FPR_28000
   KEGG R01220

4. 5,10-Methenyltetrahydrofolate 5-hydrolase (decyclizing), EC 3.5.4.9, 6.3.4.3
   H2O + (6R)-5,10-methenyltetrahydrofolate <=> H(+) + 10-formyltetrahydrofolate(2-)  (intracellular)
   Genes: FPR_28000
   KEGG R01655

5. Formate:tetrahydrofolate ligase (ADP-forming), EC 3.5.4.9, 6.3.4.3
   ATP + formate + (6S)-5,6,7,8-tetrahydrofolate <=> 10-formyltetrahydrofolate(2-) + ADP + phosphate  (intracellular)
   Genes: FPR_03960 or FPR_25990
   KEGG R00943

6. citrate hydro-lyase (cis-aconitate-forming), EC 4.2.1.3, 4.2.1.4
   H2O + cis-aconitate(3-) <=> citrate  (intracellular)
   Genes: FPR_28240
   KEGG R01325

7. acetyl-CoA:oxaloacetate C-acetyltransferase [(pro-S)-carboxymethyl-forming, ADP-phosphorylating], EC 2.3.3.8, 4.1.3.6
   CoA + citrate + ATP <=> acetyl-CoA(4-) + oxaloacetate + ADP + phosphate  (intracellular)
   Genes: FPR_01920 or FPR_26140
   KEGG R00352

8. Acetyl-CoA:acetyl-CoA C-acetyltransferase, EC 2.3.1.16, 2.3.1.9
   CoA + acetoacetyl-CoA(4-) <=> 2 acetyl-CoA(4-)  (intracellular)
   Genes: FPR_29580
   KEGG R00238

9. acetyl-CoA:phosphate acetyltransferase, EC 2.3.1.8
   CoA + acetyl phosphate(2-) <=> acetyl-CoA(4-) + phosphate  (intracellular)
   Genes: FPR_28080
   KEGG R00230

10. Acetyl-CoA:carbon-dioxide ligase (ADP-forming), EC 6.4.1.2
   H(+) + malonyl-CoA(5-) + ADP + phosphate <=> acetyl-CoA(4-) + ATP + bicarbonate  (intracellular)
   Genes: FPR_14830 or FPR_14840
   KEGG R00742

11. Pyruvate:carbon-dioxide ligase (ADP-forming), EC 6.4.1.1
   pyruvate + ATP + bicarbonate <=> H(+) + oxaloacetate + ADP + phosphate  (intracellular)
   Genes: FPR_24540 or FPR_25700 or FPR_30120
   KEGG R00344

12. phosphate:oxaloacetate carboxy-lyase (adding phosphate;phosphoenolpyruvate-forming), EC 4.1.1.31
   H(+) + oxaloacetate + phosphate <=> CO(2) + H2O + phosphoenolpyruvate  (intracellular)
   Genes: FPR_10380
   KEGG R00345

13. carbon-monoxide,water:ferredoxin oxidoreductase, EC 1.2.7.4
   CO(2) + reduced ferredoxin <=> oxidized ferredoxin + H2O + carbon monoxide(1+)  (intracellular)
   Genes: FPR_30810
   KEGG R07157

14. pyruvate:ferredoxin 2-oxidoreductase (CoA-acetylating), EC 1.2.7.-, 1.2.7.1
   H(+) + CO(2) + reduced ferredoxin + acetyl-CoA(4-) <=> CoA + oxidized ferredoxin + pyruvate  (intracellular)
   Genes: FPR_12470 or FPR_09230
   KEGG R01196

15. ATP:pyruvate,phosphate phosphotransferase, EC 2.7.9.1
   pyruvate + ATP + phosphate <=> H(+) + diphosphate(3-) + AMP + phosphoenolpyruvate  (intracellular)
   Genes: FPR_15080
   KEGG R00206

16. ATP:pyruvate,water phosphotransferase, EC 2.7.9.2
   H2O + pyruvate + ATP <=> 2 H(+) + AMP + phosphoenolpyruvate + phosphate  (intracellular)
   Genes: FPR_21740
   KEGG R00199

17. ATP:acetate phosphotransferase, EC 2.7.2.1, 2.7.2.15
   acetyl phosphate(2-) + ADP <=> acetate + ATP  (intracellular)
   Genes: FPR_13740
   KEGG R00315

18. Succinate:(acceptor) oxidoreductase, EC 1.3.5.1, 1.3.99.1
   H(+) + succinate(2-) + FAD <=> H(+) + FADH2 + fumarate(2-)  (intracellular)
   Genes: FPR_03120 or FPR_03130 or FPR_08670 or FPR_19950
   KEGG R00408

19. (S)-malate hydro-lyase (fumarate-forming), EC 4.2.1.2
   H2O + fumarate(2-) <=> (S)-malate  (intracellular)
   Genes: FPR_11890 or FPR_11900
   KEGG R01082

20. (S)-3-Hydroxybutanoyl-CoA:NAD+ oxidoreductase, EC 1.1.1.157, 1.1.1.211, 1.1.1.35
   H(+) + NADH(2-) + acetoacetyl-CoA(4-) <=> (S)-3-hydroxybutanoyl-CoA(4-) + NAD(+)  (intracellular)
   Genes: FPR_29600
   KEGG R01975

21. (S)-3-Hydroxybutanoyl-CoA hydro-lyase, EC 4.2.1.-, 4.2.1.116, 4.2.1.17, 4.2.1.55
   H2O + crotonoyl-CoA(4-) <=> (S)-3-hydroxybutanoyl-CoA(4-)  (intracellular)
   Genes: FPR_29590
   KEGG R03026

Genes: FPR_11890, FPR_11900, FPR_28240, FPR_29580, FPR_28080, FPR_13740, FPR_00980, FPR_15080, FPR_14830, FPR_14840, FPR_03120, FPR_03130, FPR_08670, FPR_19950, FPR_28000, FPR_03960, FPR_25990, FPR_30810, FPR_29600, FPR_12470, FPR_09230, FPR_01920, FPR_26140, FPR_10380, FPR_24540, FPR_25700, FPR_30120, FPR_21740, FPR_29590